One subsystem of EMBL GEMs Thiobacimonas profunda JLT2016, a genome-scale metabolic model of Thiobacimonas profunda JLT2016: 5 reactions and 5 genes.
The model file names no subsystems; reactions are grouped by the subsystem or pathway that their identifiers have in BiGG, VMH, KEGG or MetaCyc, so a group may be only a fragment of its pathway.

reaction | equation | compartment | EC | gene rule | PMID
L-alanine dehydrogenase | L-Alanine + H2O + Nicotinamide adenine dinucleotide → H+ + Nicotinamide adenine dinucleotide - reduced + Ammonium + Pyruvate | cytosol | 1.4.1.1 | WP_076623530.1 | -
Carboxyspermidine dehydrogenase | L-Aspartate 4-semialdehyde + H+ + Nicotinamide adenine dinucleotide phosphate - reduced + Putrescine → H2O + Nicotinamide adenine dinucleotide phosphate + Carboxyspermidine | cytosol | 1.5.1.43 | WP_076622884.1 | -
Carboxynorspermidine decarboxylase | H+ + Carboxyspermidine → CO2 + Spermidine | cytosol | 4.1.1.96 | WP_076622885.1 | -
Ornithine transacetylase | N2-Acetyl-L-ornithine + L-Glutamate ⇌ N-Acetyl-L-glutamate + Ornithine | cytosol | 2.3.1.35 | WP_076622811.1 or WP_076624772.1 | -
Phosphoserine:homoserine phosphotransferase | L-Homoserine + O-Phospho-L-serine → O-Phospho-L-homoserine + L-Serine | cytosol | - | - | -

Subsystem: Amino Acid Metabolism